A KEGG organism pathway
Organism: Azospirillum sp. TSA2s (Prokaryotes > Bacteria > Alphaproteobacteria > Azospirillum)
Genes are placed on KEGG's reference pathway by orthology. The organism may not use every step.
Only part of this genome's gene assignments is listed here.

Genes:
  alr (E6C67_08750): alanine racemase [K01775; EC 5.1.1.1]
  murG (E6C67_23595): UDP-N-acetylglucosamine--N-acetylmuramyl-(pentapeptide) pyrophosphoryl-undecaprenol N-acetylglucosamine transferase [K02563; EC 2.4.1.227]
  ddpX (E6C67_27910): zinc D-Ala-D-Ala dipeptidase [K08641; EC 3.4.13.22]

Name of this pathway: Vancomycin resistance - Azospirillum sp. TSA2s
KEGG pathway azp01502
Class: Human Diseases > Drug resistance: antimicrobial
